SRR9205933.asm1 (Gibbons-Lab/2021_microbiome_course_data): Methionine Metabolism
Organism: an organism or community that the file does not name
31 reactions and 21 genes.
The model file names no subsystems; reactions are grouped by the subsystem or pathway that their identifiers have in BiGG, VMH, KEGG or MetaCyc, so a group may be only a fragment of its pathway.

1. Acireductone dioxygenase (ARD_1), EC 1.13.11.54
   1,2-Dihydroxy-5-(methylthio)pent-1-en-3-one + O2 => 4-Methylthio-2-oxobutanoate + Formate + H+  (cytosol)
   Rhea 24504, 24505; KEGG R07364; MetaNetX MNXR95227

2. Methionine transaminase (ARAT), EC 2.6.1.5, 2.6.1.57
   4-Methylthio-2-oxobutanoate + L-Glutamate <=> 2-Oxoglutarate + H+ + L-Methionine  (cytosol)
   Genes: k141_30_48
   Rhea 25796, 25797; KEGG R07396; MetaNetX MNXR95923

3. Methionine adenosyltransferase (METAT), EC 2.5.1.6
   ATP + H2O + L-Methionine => S-Adenosyl-L-methionine + Phosphate + Diphosphate  (cytosol)
   Genes: k141_40_95
   Rhea 21080, 21081; KEGG R00177; MetaNetX MNXR101407

4. Cytosine 5 methyltransferase (CYTOM), EC 2.1.1.37
   S-Adenosyl-L-methionine + Cytosine <=> 5-Methylcytosine + S-Adenosyl-L-homocysteine + H+  (cytosol)
   Genes: k141_46_51
   MetaNetX MNXR97062

5. S-adenosylhomocysteine nucleosidase (AHCYSNS), EC 3.2.2.9
   S-Adenosyl-L-homocysteine + H2O => Adenine + S-Ribosyl-L-homocysteine  (cytosol)
   Genes: k141_17_46
   Rhea 17805, 17806; KEGG R00194; MetaNetX MNXR95625

6. S-ribosylhomocysteine cleavage enzyme (RHCCE), EC 4.4.1.21
   S-Ribosyl-L-homocysteine => 4,5-dihydroxy-2,3-pentanedione + L-Homocysteine  (cytosol)
   Rhea 17753, 17754; KEGG R01291; MetaNetX MNXR104026

7. Autoinducer-2 kinase (AI2K)
   ATP + 4,5-dihydroxy-2,3-pentanedione => ADP + (4S)-4-hydroxy-5-phosphonooxypentane-2,3-dione + H+  (cytosol)

8. Phospho-AI-2 isomerase (PAI2I)
   (4S)-4-hydroxy-5-phosphonooxypentane-2,3-dione => 3-hydroxy-5-phosphonooxypentane-2,4-dione  (cytosol)
   Genes: k141_48_107

9. 3-hydroxy-2,4-pentadione 5-phosphate thiolase (PAI2T)
   CoA + 3-hydroxy-5-phosphonooxypentane-2,4-dione => Acetyl-CoA + Dihydroxyacetone phosphate  (cytosol)
   Genes: k141_17_59

10. Homoserine O trans acetylase (HSERTA), EC 2.3.1.31
   Acetyl-CoA + L-Homoserine => O Acetyl L homoserine + CoA  (cytosol)
   Genes: k141_30_44 or k141_69_159
   Rhea 13701, 13702; KEGG R01776; MetaNetX MNXR100736

11. O acetylhomoserine  thiol  lyase (AHSERL), EC 2.5.1.49
   O Acetyl L homoserine + Methanethiol => Acetate + H+ + L-Methionine  (cytosol)
   Genes: k141_69_159 or (k141_59_9 and k141_69_159)
   Rhea 10048, 10049; KEGG R00651; MetaNetX MNXR95634

12. HCYSS2
   Acetate + H+ + L-Homocysteine + Sulfite + Oxidized thioredoxin => O Acetyl L homoserine + Reduced thioredoxin + Thiosulfate  (cytosol)
   Genes: k141_69_159

13. O acetylhomoserine  thiol  lyase (AHSERL2), EC 2.5.1.49
   O Acetyl L homoserine + Hydrogen sulfide => Acetate + H+ + L-Homocysteine  (cytosol)
   Genes: k141_69_159
   Rhea 27822, 27823; KEGG R01287; MetaNetX MNXR95631

14. Metb1 (rev) (METB1), EC 2.5.1.48
   O Acetyl L homoserine + L-Cysteine <=> Acetate + L-Cystathionine + H+  (cytosol)
   Genes: k141_69_159
   Rhea 30931, 30932; KEGG R03217; MetaNetX MNXR95637

15. Cystathionine g lyase (CYSTGL), EC 4.4.1.1
   L-Cystathionine + H2O => 2-Oxobutanoate + L-Cysteine + Ammonium  (cytosol)
   Genes: k141_13_64 or k141_69_159
   Rhea 14005, 14006; KEGG R01001; MetaNetX MNXR97012

16. O-succinylhomoserine lyase (L-cysteine) (SHSL1), EC 2.5.1.48
   L-Cysteine + O-Succinyl-L-homoserine => L-Cystathionine + H+ + Succinate  (cytosol)
   Genes: k141_13_64 or k141_69_159
   Rhea 20397, 20398; KEGG R03260; MetaNetX MNXR104380

17. Cystathionine b-lyase (CYSTL), EC 4.4.1.8
   L-Cystathionine + H2O => L-Homocysteine + Ammonium + Pyruvate  (cytosol)
   Genes: k141_13_63 or k141_13_64 or k141_16_16 or k141_69_159
   Rhea 13965, 13966; KEGG R01286; MetaNetX MNXR96469

18. Adenosylhomocysteinase (AHCi), EC 3.3.1.1
   S-Adenosyl-L-homocysteine + H2O <=> Adenosine + L-Homocysteine  (cytosol)
   Genes: k141_48_262
   Rhea 21708, 21709; KEGG R00192; MetaNetX MNXR95492

19. Cystathionine beta synthase (CYSTS), EC 4.2.1.22
   L-Homocysteine + L-Serine => L-Cystathionine + H2O  (cytosol)
   Genes: k141_66_57
   Rhea 10112, 10113; KEGG R01290; MetaNetX MNXR97019

20. Homocysteine S-methyltransferase (HCYSMT), EC 2.1.1.10
   S-Adenosyl-L-methionine + L-Homocysteine => S-Adenosyl-L-homocysteine + H+ + L-Methionine  (cytosol)
   Genes: k141_60_89 or k141_71_8
   Rhea 21820, 21821; KEGG R00650; MetaNetX MNXR100577

21. Methionine g lyase (METGL), EC 4.4.1.11
   H2O + L-Methionine => 2-Oxobutanoate + Methanethiol + Ammonium  (cytosol)
   Genes: k141_69_159
   Rhea 23800, 23801; KEGG R00654; MetaNetX MNXR101474

22. Methionine oxidation (spontaneous) (METOX1s)
   Hydrogen peroxide + L-Methionine => H2O + L-Methionine Sulfoxide  (cytosol)
   Genes: none (spontaneous)
   MetaNetX MNXR101479

23. L-methionine-S-oxide reductase (METSOXR1), EC 1.8.4.13, 1.8.4.14
   L-Methionine Sulfoxide + Reduced thioredoxin => H2O + L-Methionine + Oxidized thioredoxin  (cytosol)
   Genes: k141_23_51 or k141_39_75 or k141_60_70 or (k141_23_51 and k141_33_92) or (k141_23_51 and k141_39_75) or (k141_33_92 and k141_60_70)
   KEGG R02025; MetaNetX MNXR101484

24. Methionine oxidation 2 (spontaneous) (METOX2s)
   Hydrogen peroxide + L-Methionine => H2O + L-methionine-R-sulfoxide  (cytosol)
   Genes: none (spontaneous)
   MetaNetX MNXR138590

25. L-methionine-R-sulfoxide reductase (METSOXR2), EC 1.8.4.14
   L-methionine-R-sulfoxide + Reduced thioredoxin => H2O + L-Methionine + Oxidized thioredoxin  (cytosol)
   Genes: k141_23_51 or k141_39_75 or k141_60_70 or (k141_23_51 and k141_33_92) or (k141_23_51 and k141_39_75) or (k141_33_92 and k141_60_70)
   KEGG R07608; MetaNetX MNXR138594

26. MS_1
   L-Homocysteine + 5 Methyltetrahydropteroyltri L glutamate C25H36N8O12 <=> Tetrahydropteroyltri L glutamate C24H34N8O12 + L-Methionine  (cytosol)
   Genes: k141_12_66

27. Methionine synthase (METS), EC 2.1.1.13
   5-Methyltetrahydrofolate + L-Homocysteine => H+ + L-Methionine + 5,6,7,8-Tetrahydrofolate  (cytosol)
   Genes: k141_60_89
   Rhea 11172, 11173; KEGG R00946; MetaNetX MNXR101481

28. O succinylhomoserine lyase  H2S (SHSL2), EC 2.5.1.-, 2.5.1.48
   Hydrogen sulfide + O-Succinyl-L-homoserine <=> L-Homocysteine + Succinate + H+  (cytosol)
   Genes: k141_69_159
   Rhea 27826, 27827; KEGG R01288; MetaNetX MNXR104382

29. O-succinylhomoserine lyase (H2S) (SHSL2r), EC 2.5.1.-, 2.5.1.48
   Hydrogen sulfide + O-Succinyl-L-homoserine <=> H+ + L-Homocysteine + Succinate  (cytosol)
   Genes: k141_69_159
   Rhea 27826, 27827; KEGG R01288; MetaNetX MNXR104382

30. Homoserine O-succinyltransferase (HSST), EC 2.3.1.46
   L-Homoserine + Succinyl-CoA => CoA + O-Succinyl-L-homoserine  (cytosol)
   Genes: k141_30_44
   Rhea 22008, 22009; KEGG R01777; MetaNetX MNXR100741

31. O succinylhomoserine lyase  elimination   reversible (SHSL4r), EC 2.5.1.48, 4.2.99.9
   H2O + O-Succinyl-L-homoserine => 2-Oxobutanoate + H+ + Ammonium + Succinate  (cytosol)
   Genes: k141_69_159
   KEGG R00999; MetaNetX MNXR104384

Genes: k141_17_46, k141_48_262, k141_69_159, k141_59_9, k141_30_48, k141_13_64, k141_13_63, k141_16_16, k141_66_57, k141_46_51, k141_60_89, k141_71_8, k141_30_44, k141_40_95, k141_23_51, k141_39_75, k141_60_70, k141_33_92, k141_12_66, k141_48_107, k141_17_59